Metabolic pathways - Legionella hackeliae (part 4 of 6)
KEGG pathway lha01100
Organism: Legionella hackeliae (Prokaryotes > Bacteria > other Gammaproteobacteria > Legionella)
Derived from the reference map by orthology, which does not show that the pathway is active here.

C1-unit interconversion, prokaryotes (module M00140, partly present):
3) 5,10-Methenyltetrahydrofolate <=> 10-Formyltetrahydrofolate. 5,10-Methenyltetrahydrofolate + H2O <=> 10-Formyltetrahydrofolate + H+ (R01655, EC 3.5.4.9). Catalysed by methylenetetrahydrofolate dehydrogenase (NADP+) / methenyltetrahydrofolate cyclohydrolase: folD.
4) 10-Formyltetrahydrofolate <=> Tetrahydrofolate. Reaction R00943. No gene is listed for this step.

dTDP-L-Rha biosynthesis, Glc-1P => dTDP-L-Rha (module M00793, partly present):
1) D-Glucose 1-phosphate <=> dTDP-glucose. dTTP + D-Glucose 1-phosphate <=> Diphosphate + dTDP-glucose (R02328, EC 2.7.7.24). Catalysed by glucose-1-phosphate thymidylyltransferase: rmlA (LHA_1201).
2) dTDP-glucose <=> dTDP-4-oxo-6-deoxy-D-glucose. dTDP-glucose <=> dTDP-4-oxo-6-deoxy-D-glucose + H2O (R06513, EC 4.2.1.46). Catalysed by dTDP-glucose 4,6-dehydratase: rmlB (LHA_1200).
3) dTDP-4-oxo-6-deoxy-D-glucose <=> dTDP-4-dehydro-beta-L-rhamnose. Reaction R06514. No gene is listed for this step.
4) dTDP-4-dehydro-beta-L-rhamnose <=> dTDP-L-rhamnose. dTDP-L-rhamnose + NADP+ <=> dTDP-4-dehydro-beta-L-rhamnose + NADPH + H+ (R02777, EC 1.1.1.133). Catalysed by dTDP-4-dehydrorhamnose reductase: rmlD (LHA_1184).

Arginine succinyltransferase pathway, arginine => glutamate (module M00879, partly present):
1) L-Arginine <=> N2-Succinyl-L-arginine. Succinyl-CoA + L-Arginine <=> CoA + N2-Succinyl-L-arginine (R00832, EC 2.3.1.109). Catalysed by arginine N-succinyltransferase: aruG (LHA_1450).
2) N2-Succinyl-L-arginine <=> N2-Succinyl-L-ornithine. N2-Succinyl-L-arginine + 2 H2O <=> N2-Succinyl-L-ornithine + CO2 + 2 Ammonia (R04189, EC 3.5.3.23). Catalysed by succinylarginine dihydrolase: astB (LHA_1448).
3) N2-Succinyl-L-ornithine <=> N-Succinyl-L-glutamate 5-semialdehyde. Reaction R04217. No gene is listed for this step.
4) N-Succinyl-L-glutamate 5-semialdehyde <=> N-Succinyl-L-glutamate. N-Succinyl-L-glutamate 5-semialdehyde + NAD+ + H2O <=> N-Succinyl-L-glutamate + NADH + H+ (R05049, EC 1.2.1.71). Catalysed by succinylglutamic semialdehyde dehydrogenase: astD (LHA_1449).
5) N-Succinyl-L-glutamate <=> L-Glutamate. Reaction R00411. No gene is listed for this step.

Thiamine biosynthesis, archaea, AIR (+ NAD+) => TMP/TPP (module M00896, partly present):
1) Glycine + NAD+ <=> ADP-5-ethyl-4-methylthiazole-2-carboxylate. Reaction R12026. No gene is listed for this step.
2) ADP-5-ethyl-4-methylthiazole-2-carboxylate <=> 2-(2-Carboxy-4-methylthiazol-5-yl)ethyl phosphate. Reaction R10711. No gene is listed for this step.
3) New starting compound: Aminoimidazole ribotide <=> 4-Amino-2-methyl-5-(phosphooxymethyl)pyrimidine. Reaction R03472. No gene is listed for this step.
4) 4-Amino-2-methyl-5-(phosphooxymethyl)pyrimidine <=> 4-Amino-5-hydroxymethyl-2-methylpyrimidine diphosphate. Reaction R04509 (LHA_0417), as in step 3 of module M00899.
5) 4-Amino-5-hydroxymethyl-2-methylpyrimidine diphosphate + 2-(2-Carboxy-4-methylthiazol-5-yl)ethyl phosphate <=> Thiamin monophosphate. 4-Amino-5-hydroxymethyl-2-methylpyrimidine diphosphate + 2-(2-Carboxy-4-methylthiazol-5-yl)ethyl phosphate <=> Thiamin monophosphate + Diphosphate + CO2 (R10712, EC 2.5.1.3). Catalysed by thiamine-phosphate pyrophosphorylase: thiE.
6) Thiamin monophosphate <=> Thiamin diphosphate. ATP + Thiamin monophosphate <=> ADP + Thiamin diphosphate (R00617, EC 2.7.4.16). Catalysed by thiamine-monophosphate kinase: thiL (LHA_2322).

UDP-MurNAc biosynthesis, anhMurNAc => UDP-MurNAc (module M00996, partly present):
1) 1,6-Anhydro-N-acetyl-beta-muramate <=> N-Acetylmuramic acid 6-phosphate. ATP + 1,6-Anhydro-N-acetyl-beta-muramate + H2O <=> ADP + N-Acetylmuramic acid 6-phosphate (R12755, EC 2.7.1.170). Catalysed by anhydro-N-acetylmuramic acid kinase: anmK (LHA_1771).
2) N-Acetylmuramic acid 6-phosphate <=> N-Acetylmuramate. Reaction R11785. No gene is listed for this step.
3) N-Acetylmuramate <=> N-Acetylmuramic acid alpha-1-phosphate. N-Acetylmuramate + ATP <=> N-Acetylmuramic acid alpha-1-phosphate + ADP (R11024, EC 2.7.1.221). Catalysed by N-acetylmuramate 1-kinase: LHA_0313.
4) N-Acetylmuramic acid alpha-1-phosphate <=> UDP-N-acetylmuramate. N-Acetylmuramic acid alpha-1-phosphate + UTP <=> UDP-N-acetylmuramate + Diphosphate (R11025, EC 2.7.7.99). Catalysed by N-acetyl-alpha-D-muramate 1-phosphate uridylyltransferase: LHA_0312.

Methionine degradation (module M00035, partly present):
1) L-Methionine <=> S-Adenosyl-L-methionine. Orthophosphate + Diphosphate + S-Adenosyl-L-methionine <=> ATP + L-Methionine + H2O (R00177, EC 2.5.1.6). Catalysed by S-adenosylmethionine synthetase: metK (LHA_0674).
2) S-Adenosyl-L-methionine <=> S-Adenosyl-L-homocysteine. Reaction R04858. No gene is listed for this step.
3) S-Adenosyl-L-homocysteine <=> L-Homocysteine. S-Adenosyl-L-homocysteine + H2O <=> Adenosine + L-Homocysteine (R00192, EC 3.13.2.1). Catalysed by adenosylhomocysteinase: ahcY (LHA_0675).
4) L-Serine + L-Homocysteine <=> L-Cystathionine. Reaction R01290. No gene is listed for this step.

Polyamine biosynthesis, arginine => agmatine => putrescine => spermidine (module M00133, partly present):
1) L-Arginine <=> Agmatine. L-Arginine <=> Agmatine + CO2 (R00566, EC 4.1.1.19). Catalysed by arginine decarboxylase: speA (LHA_0777).
2) Agmatine <=> Putrescine. Reaction R01157. No gene is listed for this step.
3) New starting compound: S-Adenosyl-L-methionine <=> S-Adenosylmethioninamine. Reaction R00178. No gene is listed for this step.
4) S-Adenosylmethioninamine + Putrescine <=> Spermidine. S-Adenosylmethioninamine + Putrescine <=> 5'-Methylthioadenosine + Spermidine (R01920, EC 2.5.1.16). Catalysed by spermidine synthase: LHA_1447.

UDP-L-FucNAc biosynthesis, UDP-GlcNAc => UDP-L-FucNAc (module M00923, partly present):
1) UDP-N-acetyl-alpha-D-glucosamine <=> UDP-2-acetamido-2,6-dideoxy-beta-L-arabino-hexos-4-ulose. UDP-N-acetyl-alpha-D-glucosamine <=> UDP-2-acetamido-2,6-dideoxy-beta-L-arabino-hexos-4-ulose + H2O (R09697, EC 4.2.1.115). Catalysed by UDP-N-acetylglucosamine 4,6-dehydratase: capD (LHA_1185).
2) UDP-2-acetamido-2,6-dideoxy-beta-L-arabino-hexos-4-ulose <=> UDP-2-acetamido-2,6-dideoxy-beta-L-lyxo-4-hexulose. Reaction R12553. No gene is listed for this step.
3) UDP-2-acetamido-2,6-dideoxy-beta-L-lyxo-4-hexulose <=> UDP-2-acetamido-2,6-dideoxy-beta-L-talose. Reaction R12552. No gene is listed for this step.
4) UDP-2-acetamido-2,6-dideoxy-beta-L-talose <=> UDP-N-acetyl-beta-L-fucosamine (R10676, EC 5.1.3.28). Catalysed by UDP-N-acetyl-L-fucosamine synthase: LHA_1186.

Guanine ribonucleotide degradation, GMP => Urate (module M00959, partly present):
1) GMP <=> Guanosine. GMP + H2O <=> Guanosine + Orthophosphate (R01227, EC 3.1.3.5). Catalysed by 5'/3'-nucleotidase: surE.
2) Guanosine <=> Guanine. Guanosine + Orthophosphate <=> Guanine + alpha-D-Ribose 1-phosphate (R02147, EC 2.4.2.1). Catalysed by purine-nucleoside phosphorylase: xapA; purine-nucleoside/S-methyl-5'-thioadenosine phosphorylase / adenosine deaminase: LHA_1905.
3) Guanine <=> Xanthine. Reaction R01676. No gene is listed for this step.
4) Xanthine <=> Urate. Reaction R02103 or R02107. No gene is listed for this step.

GDP-DDmanHep biosynthesis, sedoheptulose-7P => GDP-DDmanHep (module M01028, partly present):
1) Sedoheptulose 7-phosphate <=> D-glycero-alpha-D-manno-Heptose 7-phosphate (R09769, EC 5.3.1.28). Catalysed by D-sedoheptulose 7-phosphate isomerase: gmhA (LHA_3244).
2) D-glycero-alpha-D-manno-Heptose 7-phosphate <=> D-glycero-alpha-D-manno-Heptose 1,7-bisphosphate. Reaction R09770. No gene is listed for this step.
3) D-glycero-alpha-D-manno-Heptose 1,7-bisphosphate <=> D-glycero-alpha-D-manno-Heptose 1-phosphate. D-glycero-alpha-D-manno-Heptose 1,7-bisphosphate + H2O <=> D-glycero-alpha-D-manno-Heptose 1-phosphate + Orthophosphate (R09771, EC 3.1.3.83). Catalysed by D-glycero-D-manno-heptose 1,7-bisphosphate phosphatase: LHA_0763.
4) D-glycero-alpha-D-manno-Heptose 1-phosphate <=> GDP-D-glycero-alpha-D-manno-heptose. Reaction R09772. No gene is listed for this step.

UDP-GalNAcA biosynthesis, UDP-GlcNAc => UDP-GalNAcA (module M01036, partly present):
1) UDP-N-acetyl-alpha-D-glucosamine <=> UDP-N-acetyl-2-amino-2-deoxy-D-glucuronate. Reaction R00421. No gene is listed for this step.
2) UDP-N-acetyl-2-amino-2-deoxy-D-glucuronate <=> UDP-N-acetyl-D-galactosaminuronic acid (R08706, EC 5.1.3.45). Catalysed by UDP-N-acetylglucosamine/UDP-N-acetyl-alpha-D-glucosaminouronate 4-epimerase: vipB (LHA_1181).
3) From the substrate of step 1: UDP-N-acetyl-alpha-D-glucosamine <=> UDP-N-acetyl-D-galactosamine (R00418, EC 5.1.3.7). Catalysed by UDP-N-acetylglucosamine/UDP-N-acetyl-alpha-D-glucosaminouronate 4-epimerase: vipB.
4) UDP-N-acetyl-D-galactosamine <=> UDP-N-acetyl-D-galactosaminuronic acid. Reaction R06894. No gene is listed for this step.

Zeaxanthin biosynthesis, lycopene => beta-carotene => zeaxanthin (module M01045, partly present):
1) Lycopene <=> gamma-Carotene (R05341, EC 5.5.1.19). Catalysed by lycopene beta-cyclase: LHA_1129.
2) gamma-Carotene <=> beta-Carotene (R03824, EC 5.5.1.19). Catalysed by lycopene beta-cyclase: LHA_1129.
3) beta-Carotene => beta-Cryptoxanthin. Reaction R07558. No gene is listed for this step.
4) beta-Cryptoxanthin => Zeaxanthin. Reaction R07559. No gene is listed for this step.

Further reactions:
* 5-Dehydroavenasterol <=> Isofucosterol (R07487, EC 1.3.1.21). Catalysed by 7-dehydrocholesterol reductase: DWF (LHA_0011).
* 5-Dehydroepisterol <=> 24-Methylenecholesterol (R07492, EC 1.3.1.21). Catalysed by 7-dehydrocholesterol reductase: DWF.
* 3-Oxopropanoate <=> 3-Hydroxypropanoate. 3-Hydroxypropanoate + NADP+ <=> 3-Oxopropanoate + NADPH + H+ (R09289, EC 1.1.1.-). Catalysed by 3-hydroxy acid dehydrogenase / malonic semialdehyde reductase: ydfG (LHA_1688).
* 3-Hydroxypropionyl-CoA <=> Propenoyl-CoA. 3-Hydroxypropionyl-CoA <=> Propenoyl-CoA + H2O (R03045, EC 4.2.1.17). Catalysed by 3-hydroxyacyl-CoA dehydrogenase / enoyl-CoA hydratase / 3-hydroxybutyryl-CoA epimerase: yfcX.
* 7-Dehydrocholesterol <=> Cholesterol. Cholesterol + NAD+ <=> 7-Dehydrocholesterol + NADH + H+ (R01451, EC 1.3.1.21). Catalysed by 7-dehydrocholesterol reductase: DWF.
* 7-Dehydrocholesterol <=> Cholesterol. Cholesterol + NADP+ <=> 7-Dehydrocholesterol + NADPH + H+ (R01456, EC 1.3.1.21). Catalysed by 7-dehydrocholesterol reductase: DWF.
* 4-Hydroxy-2-oxopentanoate <=> Pyruvate + Acetaldehyde. Acetaldehyde + Pyruvate <=> 4-Hydroxy-2-oxopentanoate (R00750, EC 4.1.3.39). Catalysed by 4-hydroxy 2-oxovalerate aldolase: LHA_2302.
* 3-Oxo-OPC8-CoA <=> OPC6-CoA. OPC6-CoA + Acetyl-CoA <=> CoA + 3-Oxo-OPC8-CoA (R07891, EC 2.3.1.16). Catalysed by acetyl-CoA acyltransferase: fadA.
* 3-Oxo-OPC6-CoA <=> OPC4-CoA. OPC4-CoA + Acetyl-CoA <=> CoA + 3-Oxo-OPC6-CoA (R07895, EC 2.3.1.16). Catalysed by acetyl-CoA acyltransferase: fadA.
* 3-Oxo-OPC4-CoA <=> (+)-7-Isojasmonic acid CoA. (+)-7-Isojasmonic acid CoA + Acetyl-CoA <=> CoA + 3-Oxo-OPC4-CoA (R07899, EC 2.3.1.16). Catalysed by acetyl-CoA acyltransferase: fadA.
* Acetoacetyl-CoA <=> (R)-3-Hydroxybutanoyl-CoA. (R)-3-Hydroxybutanoyl-CoA + NADP+ <=> Acetoacetyl-CoA + NADPH + H+ (R01977, EC 1.1.1.36). Catalysed by acetoacetyl-CoA reductase: phbB (LHA_2918), phbB (LHA_2919).
* D-Erythrose 4-phosphate + Glycerone phosphate <=> Sedoheptulose 1,7-bisphosphate. Sedoheptulose 1,7-bisphosphate <=> Glycerone phosphate + D-Erythrose 4-phosphate (R01829, EC 4.1.2.13). Catalysed by fructose-bisphosphate aldolase, class I: FBA.
* 5'-Methylthioadenosine <=> 5-Methylthio-D-ribose. 5'-Methylthioadenosine + H2O <=> Adenine + 5-Methylthio-D-ribose (R01401, EC 3.2.2.9). Catalysed by adenosylhomocysteine nucleosidase: LHA_2565.
* 5'-Methylthioadenosine <=> S-Methyl-5-thio-D-ribose 1-phosphate. 5'-Methylthioadenosine + Orthophosphate <=> Adenine + S-Methyl-5-thio-D-ribose 1-phosphate (R01402, EC 2.4.2.28). Catalysed by purine-nucleoside/S-methyl-5'-thioadenosine phosphorylase / adenosine deaminase: LHA_1905.
* Uroporphyrinogen III <=> Precorrin 2. 2 S-Adenosyl-L-methionine + Uroporphyrinogen III <=> 2 S-Adenosyl-L-homocysteine + Precorrin 2 (R03194, EC 2.1.1.107). Catalysed by uroporphyrin-III C-methyltransferase: LHA_2772.
* 5'-Phosphoribosyl-N-formylglycinamide <=> 2-(Formamido)-N1-(5'-phosphoribosyl)acetamidine. ATP + 5'-Phosphoribosyl-N-formylglycinamide + L-Glutamine + H2O <=> ADP + Orthophosphate + 2-(Formamido)-N1-(5'-phosphoribosyl)acetamidine + L-Glutamate (R04463, EC 6.3.5.3). Catalysed by phosphoribosylformylglycinamidine synthase subunit PurL: LHA_0685.
* 1-(5'-Phosphoribosyl)-5-amino-4-(N-succinocarboxamide)-imidazole <=> 1-(5'-Phosphoribosyl)-5-amino-4-imidazolecarboxamide. 1-(5'-Phosphoribosyl)-5-amino-4-(N-succinocarboxamide)-imidazole <=> Fumarate + 1-(5'-Phosphoribosyl)-5-amino-4-imidazolecarboxamide (R04559, EC 4.3.2.2). Catalysed by adenylosuccinate lyase: purB.
* 1-(5'-Phosphoribosyl)-5-amino-4-imidazolecarboxamide <=> 1-(5'-Phosphoribosyl)-5-formamido-4-imidazolecarboxamide. 10-Formyltetrahydrofolate + 1-(5'-Phosphoribosyl)-5-amino-4-imidazolecarboxamide <=> Tetrahydrofolate + 1-(5'-Phosphoribosyl)-5-formamido-4-imidazolecarboxamide (R04560, EC 2.1.2.3). Catalysed by phosphoribosylaminoimidazolecarboxamide formyltransferase / IMP cyclohydrolase: purH (LHA_0566).
* 1-(5'-Phosphoribosyl)-5-formamido-4-imidazolecarboxamide <=> IMP. IMP + H2O <=> 1-(5'-Phosphoribosyl)-5-formamido-4-imidazolecarboxamide (R01127, EC 3.5.4.10). Catalysed by phosphoribosylaminoimidazolecarboxamide formyltransferase / IMP cyclohydrolase: purH.
* trans-Anhydromevalonate 5-phosphate <=> Isopentenyl phosphate. trans-Anhydromevalonate 5-phosphate <=> Isopentenyl phosphate + CO2 (R12895, EC 4.1.1.126). Catalysed by flavin prenyltransferase: LHA_2131.
* Pyruvate <=> (S)-2-Acetolactate. (S)-2-Acetolactate + CO2 <=> 2 Pyruvate (R00226, EC 2.2.1.6). Catalysed by acetolactate synthase I/II/III large subunit: LHA_0442, alsS.
* 2-Oxobutanoate <=> (S)-2-Aceto-2-hydroxybutanoate. Pyruvate + 2-Oxobutanoate <=> (S)-2-Aceto-2-hydroxybutanoate + CO2 (R08648, EC 2.2.1.6). Catalysed by acetolactate synthase I/II/III large subunit: LHA_0442, alsS.
* (S)-3-Methyl-2-oxopentanoic acid <=> L-Isoleucine. L-Isoleucine + 2-Oxoglutarate <=> (S)-3-Methyl-2-oxopentanoic acid + L-Glutamate (R02199, EC 2.6.1.42). Catalysed by branched-chain amino acid aminotransferase: ilvE.
* 5-Aminopentanoate <=> 5-Oxopentanoate. 5-Aminopentanoate + 2-Oxoglutarate <=> 5-Oxopentanoate + L-Glutamate (R02274, EC 2.6.1.48). Catalysed by 4-aminobutyrate aminotransferase / (S)-3-amino-2-methylpropionate transaminase / 5-aminovalerate transaminase: gabT.
* 5-Oxopentanoate <=> Glutarate. 5-Oxopentanoate + NAD+ + H2O <=> Glutarate + NADH + H+ (R02401, EC 1.2.1.20). Catalysed by succinate-semialdehyde dehydrogenase / glutarate-semialdehyde dehydrogenase: gabD.
* Glutaryl-CoA <=> Crotonoyl-CoA. Glutaryl-CoA + Electron-transferring flavoprotein <=> Crotonoyl-CoA + Reduced electron-transferring flavoprotein + CO2 (R02488, EC 1.3.8.6). Catalysed by glutaryl-CoA dehydrogenase: GCDH (LHA_2871).
* D-Lysine <=> 6-Amino-2-oxohexanoate (R13034). Catalysed by D-lysine oxidase: dadA (LHA_2364).
* L-2-Aminoadipate 6-semialdehyde <=> L-2-Aminoadipate (R13037). Catalysed by L-aminoadipate-semialdehyde dehydrogenase: alh (LHA_1831).
* L-2-Aminoadipate <=> 2-Oxoadipate. L-2-Aminoadipate + 2-Oxoglutarate <=> 2-Oxoadipate + L-Glutamate (R01939, EC 2.6.1.39). Catalysed by 2-aminoadipate transaminase: LHA_0499.
* Hydroxypyruvate <=> D-Glycerate. D-Glycerate + NAD+ <=> Hydroxypyruvate + NADH + H+ (R01388, EC 1.1.1.29). Catalysed by glycerate dehydrogenase: hprA (LHA_0649).
* 2-Phosphoglycolate <=> Glycolate. 2-Phosphoglycolate + H2O <=> Glycolate + Orthophosphate (R01334, EC 3.1.3.18). Catalysed by phosphoglycolate phosphatase: LHA_0730.
* Glyoxylate + L-Glutamate <=> 2-Oxoglutarate + Glycine. Glycine + 2-Oxoglutarate <=> Glyoxylate + L-Glutamate (R00372, EC 2.6.1.-). Catalysed by 2-aminoadipate transaminase: LHA_0499.
* Glyoxylate <=> Glycine. L-Alanine + Glyoxylate <=> Pyruvate + Glycine (R00369, EC 2.6.1.-). Catalysed by 2-aminoadipate transaminase: LHA_0499.
* Uridine <=> alpha-D-Ribose 1-phosphate. Uridine + Orthophosphate <=> Uracil + alpha-D-Ribose 1-phosphate (R01876, EC 2.4.2.3). Catalysed by uridine phosphorylase: LHA_1883.
* Demethylmenaquinol <=> Menaquinol. Demethylmenaquinol + S-Adenosyl-L-methionine <=> Menaquinol + S-Adenosyl-L-homocysteine (R09736, EC 2.1.1.163). Catalysed by demethylmenaquinone methyltransferase / 2-methoxy-6-polyprenyl-1,4-benzoquinol methylase: ubiE.
* 5-Carboxy-2-pentenoyl-CoA <=> (3S)-3-Hydroxyadipyl-CoA. 5-Carboxy-2-pentenoyl-CoA + H2O <=> (3S)-3-Hydroxyadipyl-CoA (R06942, EC 4.2.1.17). Catalysed by 3-hydroxyacyl-CoA dehydrogenase / enoyl-CoA hydratase / 3-hydroxybutyryl-CoA epimerase: yfcX.
* (3S)-3-Hydroxyadipyl-CoA <=> 3-Oxoadipyl-CoA. (3S)-3-Hydroxyadipyl-CoA + NAD+ <=> 3-Oxoadipyl-CoA + NADH + H+ (R06941, EC 1.1.1.35). Catalysed by 3-hydroxyacyl-CoA dehydrogenase / enoyl-CoA hydratase / 3-hydroxybutyryl-CoA epimerase: yfcX.
* 3-Oxoadipyl-CoA <=> Succinyl-CoA. Succinyl-CoA + Acetyl-CoA <=> CoA + 3-Oxoadipyl-CoA (R00829, EC 2.3.1.16). Catalysed by acetyl-CoA acyltransferase: fadA.
* Coproporphyrin III <=> Fe-coproporphyrin III. Fe-coproporphyrin III + 2 H+ <=> Coproporphyrin III + Fe2+ (R11329, EC 4.99.1.9). Catalysed by protoporphyrin/coproporphyrin ferrochelatase: hemH.
* L-Kynurenine <=> 3-Hydroxy-L-kynurenine. L-Kynurenine + Oxygen + NADPH + H+ <=> 3-Hydroxy-L-kynurenine + NADP+ + H2O (R01960, EC 1.14.13.9). Catalysed by kynurenine 3-monooxygenase: kmo (LHA_2059).
* L-Galactose <=> L-Galactono-1,4-lactone. L-Galactose + NAD+ <=> L-Galactono-1,4-lactone + NADH + H+ (R07675, EC 1.1.1.122). Catalysed by D-threo-aldose 1-dehydrogenase: LHA_3083.
* Oxaloacetate <=> L-Aspartate. L-Aspartate + 2-Oxoglutarate <=> Oxaloacetate + L-Glutamate (R00355, EC 2.6.1.1). Catalysed by aspartate aminotransferase: aatA.
* Anthraniloyl-CoA <=> 2-Methylquinolin-4-ol. Anthraniloyl-CoA + 2 Malonyl-CoA <=> 2-Methylquinolin-4-ol + 3 CO2 + 3 CoA (R12049, EC 2.3.1.-). Catalysed by acyl carrier protein: LHA_0373, acpP (LHA_1779).
* Indoleglycerol phosphate <=> Indole. Indoleglycerol phosphate <=> Indole + D-Glyceraldehyde 3-phosphate (R02340, EC 4.2.1.20). Catalysed by tryptophan synthase alpha chain: trpA; tryptophan synthase beta chain: trpB.
* Acetate <=> Acetyl-CoA. ATP + Acetate + CoA <=> AMP + Diphosphate + Acetyl-CoA (R00235, EC 6.2.1.1). Catalysed by acetyl-CoA synthetase: acsA (LHA_0283).
* L-4-Hydroxyphenylglycine + L-Arginine + L-Serine <=> Nocardicin G. 5 ATP + 3 L-4-Hydroxyphenylglycine + L-Arginine + L-Serine + H2O <=> 5 AMP + 5 Diphosphate + Nocardicin G + L-4-Hydroxyphenylglycyl-L-arginine (R10880). Catalysed by MbtH protein: LHA_2608.
* Thiamin monophosphate <=> Thiamine. Thiamin monophosphate + H2O <=> Thiamine + Orthophosphate (R02135, EC 3.1.3.100). Catalysed by ribosome biogenesis GTPase / thiamine phosphate phosphatase: rsgA (LHA_2781).
* Pyridoxal phosphate <=> 4-Amino-2-methyl-5-(phosphooxymethyl)pyrimidine. Pyridoxal phosphate + L-Histidine <=> 4-Amino-2-methyl-5-(phosphooxymethyl)pyrimidine (R10686). Catalysed by pyrimidine precursor biosynthesis enzyme: nmt (LHA_3027).
* 2,4-Diacetamido-2,4,6-trideoxy-beta-L-gulose <=> 5,7-Diacetamido-3,5,7,9-tetradeoxy-L-glycero-D-galacto-non-2-ulosonic acid. 2,4-Diacetamido-2,4,6-trideoxy-beta-L-gulose + Phosphoenolpyruvate + H2O <=> 5,7-Diacetamido-3,5,7,9-tetradeoxy-L-glycero-D-galacto-non-2-ulosonic acid + Orthophosphate (R12565, EC 2.5.1.-). Catalysed by 2,4-diacetamido-2,4,6-trideoxy-beta-L-gulose transferase: LHA_1165.
* 5,7-Diacetamido-3,5,7,9-tetradeoxy-L-glycero-D-galacto-non-2-ulosonic acid <=> CMP-5,7-diacetamido-3,5,7,9-tetradeoxy-L-glycero-D-galacto-non-2-ulosonic acid. CTP + 5,7-Diacetamido-3,5,7,9-tetradeoxy-L-glycero-D-galacto-non-2-ulosonic acid <=> CMP-5,7-diacetamido-3,5,7,9-tetradeoxy-L-glycero-D-galacto-non-2-ulosonic acid + Diphosphate (R12568, EC 2.7.7.-). Catalysed by N,N'-diacetyl-8-epilegionaminate cytidylyltransferase: LHA_1169.
* S-Adenosyl-L-homocysteine <=> S-Ribosyl-L-homocysteine. S-Adenosyl-L-homocysteine + H2O <=> S-Ribosyl-L-homocysteine + Adenine (R00194, EC 3.2.2.9). Catalysed by adenosylhomocysteine nucleosidase: LHA_2565.
* L-Cystathionine <=> L-Cysteine. L-Cystathionine + H2O <=> L-Cysteine + Ammonia + 2-Oxobutanoate (R01001, EC 4.4.1.1). Catalysed by cystathionine gamma-lyase: metC (LHA_2062).
* 7,8-Dihydroneopterin 3'-triphosphate <=> 6-Pyruvoyltetrahydropterin. 7,8-Dihydroneopterin 3'-triphosphate <=> 6-Pyruvoyltetrahydropterin + Triphosphate (R04286, EC 4.2.3.12). Catalysed by 6-pyruvoyltetrahydropterin/6-carboxytetrahydropterin synthase: LHA_0207.
* Ammonia <=> L-Glutamine. ATP + L-Glutamate + Ammonia <=> ADP + Orthophosphate + L-Glutamine (R00253, EC 6.3.1.2). Catalysed by glutamine synthetase: glnA (LHA_0983), glnA (LHA_1815).
* (2R)-3-Sulfolactate <=> 3-Sulfopyruvate. (2R)-3-Sulfolactate + NAD+ <=> 3-Sulfopyruvate + NADH + H+ (R07136, EC 1.1.1.37). Catalysed by malate dehydrogenase: mdh.
* N-Acetylornithine <=> L-Ornithine. N-Acetylornithine + H2O <=> Acetate + L-Ornithine (R00669, EC 3.5.1.16). Catalysed by acetylornithine deacetylase: argE.
* Sedoheptulose 7-phosphate <=> D-glycero-beta-D-manno-Heptose 7-phosphate (R05645, EC 5.3.1.28). Catalysed by D-sedoheptulose 7-phosphate isomerase: gmhA.
* D-glycero-beta-D-manno-Heptose 1,7-bisphosphate <=> D-glycero-beta-D-manno-Heptose 1-phosphate. D-glycero-beta-D-manno-Heptose 1,7-bisphosphate + H2O <=> D-glycero-beta-D-manno-Heptose 1-phosphate + Orthophosphate (R05647, EC 3.1.3.82). Catalysed by D-glycero-D-manno-heptose 1,7-bisphosphate phosphatase: LHA_0763.
* 3-Oxopropanoate <=> Acetyl-CoA. 3-Oxopropanoate + CoA + NAD+ <=> Acetyl-CoA + CO2 + NADH + H+ (R00705, EC 1.2.1.18, 1.2.1.27). Catalysed by malonate-semialdehyde dehydrogenase (acetylating) / methylmalonate-semialdehyde dehydrogenase: iolA (LHA_0281).
* 3-Oxopropanoate <=> Acetyl-CoA. 3-Oxopropanoate + CoA + NADP+ <=> Acetyl-CoA + CO2 + NADPH + H+ (R00706, EC 1.2.1.18). Catalysed by malonate-semialdehyde dehydrogenase (acetylating) / methylmalonate-semialdehyde dehydrogenase: iolA.
* 5-Carboxymethyl-2-hydroxymuconate <=> 5-Carboxy-2-oxohept-3-enedioate (R04379, EC 5.3.3.10). Catalysed by 5-carboxymethyl-2-hydroxymuconate isomerase: LHA_0408.
* L-Serine <=> Pyruvate. L-Serine <=> Pyruvate + Ammonia (R00220, EC 4.3.1.17). Catalysed by L-serine dehydratase: sdaA (LHA_1216).
* 8-Amino-7-(carboxyamino)nonanoate <=> Dethiobiotin. 8-Amino-7-(carboxyamino)nonanoate + ATP <=> Dethiobiotin + ADP + Orthophosphate (R12934, EC 6.3.3.3). Catalysed by dethiobiotin synthetase: bioD.
* CDP-4-dehydro-6-deoxy-D-glucose <=> CDP-4-dehydro-3,6-dideoxy-D-glucose. CDP-4-dehydro-3,6-dideoxy-D-glucose + NAD+ + H2O <=> CDP-4-dehydro-6-deoxy-D-glucose + NADH + H+ (R03391, EC 1.17.1.1). Catalysed by CDP-4-dehydro-6-deoxyglucose reductase, E3: ubiB (LHA_3202).
* CDP-4-dehydro-6-deoxy-D-glucose <=> CDP-4-dehydro-3,6-dideoxy-D-glucose. CDP-4-dehydro-3,6-dideoxy-D-glucose + NADP+ + H2O <=> CDP-4-dehydro-6-deoxy-D-glucose + NADPH + H+ (R03392, EC 1.17.1.1). Catalysed by CDP-4-dehydro-6-deoxyglucose reductase, E3: ubiB.
* L-Histidine <=> Hercynine. L-Histidine + 3 S-Adenosyl-L-methionine + H+ <=> Hercynine + 3 S-Adenosyl-L-homocysteine (R01169, EC 2.1.1.44). Catalysed by L-histidine Nalpha-methyltransferase: LHA_1766.
* UDP-2-acetamido-2-deoxy-alpha-D-ribo-hex-3-uluronate <=> UDP-2-acetamido-3-amino-2,3-dideoxy-alpha-D-glucuronate. UDP-2-acetamido-2-deoxy-alpha-D-ribo-hex-3-uluronate + L-Glutamate <=> UDP-2-acetamido-3-amino-2,3-dideoxy-alpha-D-glucuronate + 2-Oxoglutarate (R10141, EC 2.6.1.98). Catalysed by UDP-2-acetamido-2-deoxy-ribo-hexuluronate aminotransferase: degT (LHA_1875).
* 1D-myo-Inositol 3-phosphate <=> myo-Inositol. 1D-myo-Inositol 3-phosphate + H2O <=> myo-Inositol + Orthophosphate (R01187, EC 3.1.3.25). Catalysed by myo-inositol-1(or 4)-monophosphatase: suhB (LHA_2205).
* (S)-1-Pyrroline-5-carboxylate <=> L-Proline. L-Proline + NADP+ <=> (S)-1-Pyrroline-5-carboxylate + NADPH + H+ (R01251, EC 1.5.1.2). Catalysed by pyrroline-5-carboxylate reductase: proC (LHA_0693).
* (S)-Malate <=> Pyruvate + CO2. (S)-Malate + NADP+ <=> Pyruvate + CO2 + NADPH + H+ (R00216, EC 1.1.1.40). Catalysed by malate dehydrogenase (oxaloacetate-decarboxylating)(NADP+): LHA_2802.
* 1-Acyl-sn-glycerol 3-phosphate <=> Phosphatidate. Phosphatidate + CoA <=> 1-Acyl-sn-glycerol 3-phosphate + Acyl-CoA (R02241, EC 2.3.1.51). Catalysed by 1-acyl-sn-glycerol-3-phosphate acyltransferase: plsC (LHA_2923).
* (S)-1-Pyrroline-5-carboxylate <=> L-Proline. L-Proline + NAD+ <=> (S)-1-Pyrroline-5-carboxylate + NADH + H+ (R01248, EC 1.5.1.2). Catalysed by pyrroline-5-carboxylate reductase: proC.
* L-Lysine <=> N6-Hydroxy-L-lysine. L-Lysine + Oxygen + NADPH + H+ <=> N6-Hydroxy-L-lysine + NADP+ + H2O (R00448, EC 1.14.13.59). Catalysed by lysine N6-hydroxylase: iucD (LHA_1351).
* delta-Carotene <=> alpha-Carotene (R06962, EC 5.5.1.19). Catalysed by lycopene beta-cyclase: LHA_1129.
* dTDP-4-oxo-6-deoxy-D-glucose <=> dTDP-4-amino-4,6-dideoxy-D-galactose. dTDP-4-amino-4,6-dideoxy-D-galactose + 2-Oxoglutarate <=> dTDP-4-oxo-6-deoxy-D-glucose + L-Glutamate (R04438, EC 2.6.1.59). Catalysed by dTDP-4-amino-4,6-dideoxygalactose transaminase: rffA (LHA_1202).
* Chorismate <=> Prephenate (R01715, EC 5.4.99.5). Catalysed by chorismate mutase / prephenate dehydratase: pheA (LHA_0936).
* Prephenate <=> Phenylpyruvate. Prephenate <=> Phenylpyruvate + H2O + CO2 (R01373, EC 4.2.1.51). Catalysed by chorismate mutase / prephenate dehydratase: pheA.
* Phenylpyruvate <=> L-Phenylalanine. L-Phenylalanine + 2-Oxoglutarate <=> Phenylpyruvate + L-Glutamate (R00694, EC 2.6.1.1, 2.6.1.9). Catalysed by aspartate aminotransferase: aatA; histidinol-phosphate aminotransferase: hisC.
* N5-Citryl-D-ornithine + Citrate <=> Staphyloferrin A. N5-Citryl-D-ornithine + Citrate + ATP <=> Staphyloferrin A + AMP + Diphosphate (R12354, EC 6.3.2.57). Catalysed by staphyloferrin A synthase: FrgA (LHA_3006).
* L-Arogenate <=> L-Phenylalanine. L-Arogenate <=> L-Phenylalanine + H2O + CO2 (R00691, EC 4.2.1.51). Catalysed by chorismate mutase / prephenate dehydratase: pheA.
* O-Acetyl-L-serine + Hydrogen sulfide <=> L-Cysteine. O-Acetyl-L-serine + Hydrogen sulfide <=> L-Cysteine + Acetate (R00897, EC 2.5.1.47). Catalysed by cysteine synthase: cysK (LHA_3116).
* Sphingosine 1-phosphate <=> Ethanolamine phosphate. Sphingosine 1-phosphate <=> Ethanolamine phosphate + Hexadecenal (R06516, EC 4.1.2.27). Catalysed by sphinganine-1-phosphate aldolase: LHA_1689.
* Betaine aldehyde <=> Betaine. Betaine aldehyde + NAD+ + H2O <=> Betaine + NADH + 2 H+ (R02565, EC 1.2.1.8). Catalysed by betaine-aldehyde dehydrogenase: gbsA (LHA_0256).
* Betaine aldehyde <=> Betaine. Betaine aldehyde + NADP+ + H2O <=> Betaine + NADPH + 2 H+ (R02566, EC 1.2.1.8). Catalysed by betaine-aldehyde dehydrogenase: gbsA.
* D-Glucose 1-phosphate <=> D-Glucose 6-phosphate (R08639, EC 5.4.2.2). Catalysed by phosphomannomutase / phosphoglucomutase: algC.
* UDP-N-acetyl-alpha-D-glucosamine <=> UDP-N-acetyl-D-mannosamine (R00420, EC 5.1.3.14). Catalysed by UDP-N-acetylglucosamine 2-epimerase (non-hydrolysing): LHA_1186, LHA_1949.
* Hexadecanoic acid <=> Palmitoyl-CoA. ATP + Hexadecanoic acid + CoA <=> AMP + Palmitoyl-CoA + Diphosphate (R01280, EC 6.2.1.3). Catalysed by long-chain-fatty-acid---CoA ligase: fadD (LHA_1580), LHA_2130.
* Ubiquinone + NADH + H+ => Ubiquinol + NAD+. Ubiquinone + NADH + H+ + 4 H+ <=> Ubiquinol + NAD+ + 4 H+ (R11945, EC 7.1.1.2). Catalysed by NADH-quinone oxidoreductase subunit A: nuoA (LHA_2994); NADH-quinone oxidoreductase subunit B: nuoB (LHA_2993); NADH-quinone oxidoreductase subunit C: nuoC (LHA_2992); NADH-quinone oxidoreductase subunit D: nuoD (LHA_2991); NADH-quinone oxidoreductase subunit E: LHA_2990; NADH-quinone oxidoreductase subunit F: nuoF (LHA_2989); NADH-quinone oxidoreductase subunit G: nuoG (LHA_2988); NADH-quinone oxidoreductase subunit H: nuoH (LHA_2987); NADH-quinone oxidoreductase subunit I: nuoI (LHA_2986); NADH-quinone oxidoreductase subunit J: nuoJ (LHA_2985); NADH-quinone oxidoreductase subunit K: nuoK (LHA_2984); NADH-quinone oxidoreductase subunit L: nuoL (LHA_2983); NADH-quinone oxidoreductase subunit M: nuoM (LHA_2982); NADH-quinone oxidoreductase subunit N: nuoN (LHA_2981).
* D-Ribose 5-phosphate <=> 5-Phospho-alpha-D-ribose 1-diphosphate. ATP + D-Ribose 5-phosphate <=> AMP + 5-Phospho-alpha-D-ribose 1-diphosphate (R01049, EC 2.7.6.1). Catalysed by ribose-phosphate pyrophosphokinase: LHA_1985, prs (LHA_2927).
* 2-Oxoadipate <=> Glutaryl-CoA. 2-Oxoadipate + CoA + NAD+ <=> Glutaryl-CoA + CO2 + NADH + H+ (R01933, EC 1.2.1.-). Catalysed by dihydrolipoyl dehydrogenase: lpdA; 2-oxoglutarate dehydrogenase E2 component (dihydrolipoamide succinyltransferase): sucB.
* Malonyl-[acyl-carrier protein] + Hexadecanoyl-[acp] <=> 3-Oxostearoyl-[acp]. Hexadecanoyl-[acp] + Malonyl-[acyl-carrier protein] <=> 3-Oxostearoyl-[acp] + Acyl-carrier protein + CO2 (R07762, EC 2.3.1.179, 2.3.1.41). Catalysed by 3-oxoacyl-[acyl-carrier-protein] synthase I: LHA_0376; 3-oxoacyl-[acyl-carrier-protein] synthase II: fabF.
* 3-Oxostearoyl-[acp] <=> (3R)-3-Hydroxyoctadecanoyl-[acyl-carrier protein]. 3-Oxostearoyl-[acp] + NADPH + H+ <=> (3R)-3-Hydroxyoctadecanoyl-[acyl-carrier protein] + NADP+ (R07763, EC 1.1.1.100). Catalysed by 3-oxoacyl-[acyl-carrier protein] reductase: fabG.
* (3R)-3-Hydroxyoctadecanoyl-[acyl-carrier protein] <=> (2E)-Octadecenoyl-[acp]. (3R)-3-Hydroxyoctadecanoyl-[acyl-carrier protein] <=> (2E)-Octadecenoyl-[acp] + H2O (R07764, EC 2.3.1.-, 4.2.1.-). Catalysed by 3-hydroxyacyl-[acyl-carrier-protein] dehydratase: fabZ.
* (2E)-Octadecenoyl-[acp] <=> Octadecanoyl-[acyl-carrier protein]. (2E)-Octadecenoyl-[acp] + NADH + H+ <=> Octadecanoyl-[acyl-carrier protein] + NAD+ (R07765, EC 1.3.1.9). Catalysed by enoyl-[acyl-carrier protein] reductase I: fabI.
* Retinol <=> Retinal. Retinol + NAD+ <=> Retinal + NADH + H+ (R02124, EC 1.1.1.1). Catalysed by alcohol dehydrogenase, propanol-preferring: adhA (LHA_1828).
* CoA <=> Acyl-carrier protein. CoA + Apo-[acyl-carrier protein] <=> Adenosine 3',5'-bisphosphate + Acyl-carrier protein (R01625, EC 2.7.8.-). Catalysed by 4'-phosphopantetheinyl transferase: LHA_1211.
* Acetoacetyl-CoA <=> Acetoacetate. ATP + Acetoacetate + CoA <=> AMP + Diphosphate + Acetoacetyl-CoA (R01357, EC 6.2.1.16). Catalysed by acetoacetyl-CoA synthetase: acsA (LHA_0775).
* (S)-3-Hydroxybutanoyl-CoA <=> (R)-3-Hydroxybutanoyl-CoA (R03276, EC 5.1.2.3). Catalysed by 3-hydroxyacyl-CoA dehydrogenase / enoyl-CoA hydratase / 3-hydroxybutyryl-CoA epimerase: yfcX.
* (R)-3-Hydroxybutanoyl-CoA <=> Poly-beta-hydroxybutyrate. n (R)-3-Hydroxybutanoyl-CoA <=> Poly-beta-hydroxybutyrate + n CoA (R04254, EC 2.3.1.304). Catalysed by poly[(R)-3-hydroxyalkanoate] polymerase subunit PhaC: LHA_0095, phaC (LHA_2914).
